A KEGG organism pathway
Organism: Haloarcula sp. CBA1115 (Prokaryotes > Archaea > Methanobacteriota > Haloarcula)
The steps and any description are KEGG's general ones. This genome's genes are matched to them by orthology.

## Reactions
UDP-glucose => UDP-glucuronate. UDP-glucose + H2O + 2 NAD+ <=> UDP-glucuronate + 2 NADH + 2 H+ (R00286, EC 1.1.1.22). Catalysed by UDPglucose 6-dehydrogenase: SG26_10325.
D-Glucuronolactone <=> D-Glucarate. D-Glucuronolactone + NAD+ + 2 H2O <=> D-Glucarate + NADH + H+ (R02957, EC 1.2.1.3). Catalysed by aldehyde dehydrogenase (NAD+): SG26_06890, SG26_04945, SG26_12565, SG26_00555.
2,5-Dioxopentanoate <=> 2-Oxoglutarate. 2,5-Dioxopentanoate + NADP+ + H2O <=> 2-Oxoglutarate + NADPH + H+ (R00264, EC 1.2.1.26, 1.2.1.3). Catalysed by aldehyde dehydrogenase (NAD+): SG26_06890, SG26_04945, SG26_12565, SG26_00555; 2,5-dioxopentanoate dehydrogenase: SG26_09375.
5-Dehydro-4-deoxy-D-glucarate <=> 2-Hydroxy-3-oxopropanoate + Pyruvate. 5-Dehydro-4-deoxy-D-glucarate <=> Pyruvate + 2-Hydroxy-3-oxopropanoate (R02754, EC 4.1.2.20). Catalysed by 2-dehydro-3-deoxyglucarate aldolase: SG26_05235.
2-Hydroxy-3-oxopropanoate + Pyruvate <=> 2-Dehydro-3-deoxy-D-glucarate (R03277, EC 4.1.2.20). Catalysed by 2-dehydro-3-deoxyglucarate aldolase: SG26_05235.
2-Dehydro-3-deoxy-D-xylonate <=> 2,5-Dioxopentanoate. 2-Dehydro-3-deoxy-D-xylonate <=> 2,5-Dioxopentanoate + H2O (R09186, EC 4.2.1.141). Catalysed by 2-dehydro-3-deoxy-D-arabinonate dehydratase: SG26_02140.

The pathway described above: Ascorbate and aldarate metabolism - Haloarcula sp. CBA1115
KEGG pathway hab00053
Class: Metabolism > Carbohydrate metabolism
